Retinol metabolism in Lactobacillus bombicola
Subsystem of Lactobacillus bombicola strain R-53102 (Tjmoutinho/Lactobacillus), a genome-scale metabolic model of Lactobacillus bombicola. It holds 4 reactions and 2 genes.
The model file names no subsystems; reactions are grouped by the subsystem or pathway that their identifiers have in BiGG, VMH, KEGG or MetaCyc, so a group may be only a fragment of its pathway.

reaction | equation | compartment | EC | gene rule | PMID
Palmitoyl-CoA:retinol O-acyltransferase | Palmitoyl-CoA + Retinol <=> CoA + Retinol palmitate | cytosol | 2.3.1.76 | 1505723_._3_._peg_._610 | -
Acyl-CoA:retinol O-acyltransferase | Retinol + Acyl-CoA <=> CoA + H+ + Retinyl ester | cytosol | 2.3.1.76 | 1505723_._3_._peg_._610 | -
Retinol:NAD+ oxidoreductase | NAD + Retinol <=> NADH + H+ + Retinal | cytosol | 1.1.1.1, 1.1.1.105 | 1505723_._3_._peg_._980 | -
Palmitoyl-CoA:retinol O-acyltransferase | Palmitoyl-CoA + 11-cis-Retinol <=> CoA + 11-cis-Retinyl palmitate | cytosol | 2.3.1.76 | 1505723_._3_._peg_._610 | -

Genes: 1505723_._3_._peg_._610, 1505723_._3_._peg_._980